Fatty acid activation in an organism or community that the file does not name
Subsystem of NT5002 (franciscozorrilla/melanie_screen_GEMs), a genome-scale metabolic model of an organism or community that the file does not name. It holds 3 reactions and 3 genes.
The model file names no subsystems; reactions are grouped by the subsystem or pathway that their identifiers have in BiGG, VMH, KEGG or MetaCyc, so a group may be only a fragment of its pathway.

1. Fatty acid  CoA ligase  hexadecanoate, EC 6.2.1.3
   ATP + CoA + Hexadecanoate (n-C16:0) → AMP + Palmitoyl-CoA (n-C16:0CoA) + Diphosphate  (cytosol)
   Genes: NZ_CP072255_1_1039 or NZ_CP072255_1_3173 or NZ_CP072255_1_3325

2. Fatty acid  CoA ligase  hexadecenoate
   ATP + CoA + Hexadecenoate (n-C16:1) → AMP + Hexadecenoyl-CoA (n-C16:1CoA) + Diphosphate  (cytosol)
   Genes: NZ_CP072255_1_1039 or NZ_CP072255_1_3325

3. Fatty acid  CoA ligase  octadecenoate
   ATP + CoA + Octadecenoate (n-C18:1) → AMP + Octadecenoyl-CoA (n-C18:1CoA) + Diphosphate  (cytosol)
   Genes: NZ_CP072255_1_1039 or NZ_CP072255_1_3325

Genes: NZ_CP072255_1_1039, NZ_CP072255_1_3173, NZ_CP072255_1_3325